AGORA2 Bacteroides sp 2 1 22: Glycine, serine, alanine, and threonine metabolism
Organism: Bacteroides sp 2 1 22
21 reactions and 23 genes.

1. aspartate kinase, irreversible
   L-aspartate + ATP => 4-Phospho-L-aspartate + ADP  (cytosol)
   Genes: 469588.3.1211.peg or 469588.3.3811.peg or 469588.3.4146.peg

2. aspartate-semialdehyde dehydrogenase, EC 1.2.1.11
   L-Aspartate 4-semialdehyde + NADP+ + phosphate <=> 4-Phospho-L-aspartate + H+ + NADPH  (cytosol)
   Genes: 469588.3.1139_2.peg
   MetaNetX MNXR832

3. Choline sulfate sulfohydrolase, EC 3.1.6.6
   Choline sulfate + H2O => Choline + H+ + sulfate  (cytosol)
   Genes: 469588.3.peg.280 or 469588.3.peg.3634
   MetaNetX MNXR1156

4. glycerate dehydrogenase, EC 1.1.1.29
   H+ + 3-hydroxypyruvate + NADH <=> D-glycerate + NAD+  (cytosol)
   Genes: 469588.3.peg.337
   MetaNetX MNXR2769

5. Glycerate dehydrogenase (NADP), EC 1.1.1.79, 1.1.1.81
   H+ + 3-hydroxypyruvate + NADPH <=> D-glycerate + NADP+  (cytosol)
   Genes: 469588.3.peg.337
   MetaNetX MNXR3016

6. homoserine dehydrogenase (NADH), EC 1.1.1.3
   L-homoserine + NAD+ <=> L-Aspartate 4-semialdehyde + H+ + NADH  (cytosol)
   Genes: 469588.3.1211_1.peg
   MetaNetX MNXR3044

7. homoserine dehydrogenase (NADPH), EC 1.1.1.3
   L-homoserine + NADP+ <=> L-Aspartate 4-semialdehyde + H+ + NADPH  (cytosol)
   Genes: 469588.3.1211.peg
   MetaNetX MNXR3045

8. homoserine kinase, EC 2.7.1.39
   ATP + L-homoserine => ADP + H+ + O-phosphonato-L-homoserine(2-)  (cytosol)
   Genes: 469588.3.1212_7.peg
   Rhea 13988; KEGG R01771; MetaNetX MNXR100737

9. Threonine Synthase, EC 4.2.3.1
   H2O + O-phosphonato-L-homoserine(2-) => phosphate + L-threonine  (cytosol)
   Genes: 469588.3.1213.peg
   KEGG R01466; MetaNetX MNXR104846

10. Threonine aldolase
   L-threonine => Acetaldehyde + Glycine  (cytosol)
   Genes: 469588.3.4231.peg

11. glycine-cleavage complex, EC 1.4.4.2
   Glycine + H+ + Lipoylprotein => S-Aminomethyldihydrolipoylprotein + CO2  (cytosol)
   Genes: 469588.3.peg.2980
   MetaNetX MNXR55549

12. glycine cleavage complex, EC 2.1.2.10
   S-Aminomethyldihydrolipoylprotein + 5,6,7,8-Tetrahydrofolate => Dihydrolipolprotein + 5,10-Methylenetetrahydrofolate + Ammonium  (cytosol)
   Genes: 469588.3.peg.2193 and 469588.3.peg.4150
   MetaNetX MNXR82977

13. glycine-cleavage complex, EC 1.8.1.4
   Dihydrolipolprotein + NAD+ => H+ + Lipoylprotein + NADH  (cytosol)
   Genes: (469588.3.peg.2980 and 469588.3.peg.4150) or 469588.3.peg.4150 or 469588.3.peg.450
   MetaNetX MNXR2572

14. Glycine Hydroxymethyltransferase, Reversible, EC 2.1.2.1
   L-serine + 5,6,7,8-Tetrahydrofolate <=> Glycine + H2O + 5,10-Methylenetetrahydrofolate  (cytosol)
   Genes: 469588.3.2015.peg
   Rhea 15484; KEGG R00945; MetaNetX MNXR100142

15. glycine C-acetyltransferase, EC 2.3.1.29
   Acetyl-CoA + Glycine <=> L-2-amino-3-oxobutanoic acid + CoA  (cytosol)
   Genes: 469588.3.2138_5.peg or 469588.3.3806_4.peg
   MetaNetX MNXR69171

16. L-2-amino-3-oxobutanoate decarboxylation (spontaneous), EC 1.1.1.381
   L-2-amino-3-oxobutanoic acid + H+ => ammonioacetone + CO2  (cytosol)
   MetaNetX MNXR68366

17. L-threonine dehydrogenase, EC 1.1.1.103
   NAD+ + L-threonine => L-2-amino-3-oxobutanoic acid + H+ + NADH  (cytosol)
   Genes: 469588.3.3805.peg
   MetaNetX MNXR69968

18. L-Threonine Deaminase, EC 4.3.1.19
   L-threonine => 2-Oxobutanoate + Ammonium  (cytosol)
   KEGG R00996; MetaNetX MNXR104714

19. 3-Phospho-D-glycerateNAD+ 2-oxidoreductase, EC 1.1.1.95
   3-Phospho-D-glycerate + NAD+ <=> 3-phosphonatooxypyruvate(3-) + H+ + NADH  (cytosol)
   Genes: 469588.3.2919.peg or 469588.3.2974.peg
   MetaNetX MNXR4184

20. Phosphoserine Transaminase, EC 2.6.1.52
   3-phosphonatooxypyruvate(3-) + L-glutamate => 2-Oxoglutarate + O-Phospho-L-serine  (cytosol)
   Genes: 469588.3.2973_2.peg
   Rhea 14332; KEGG R04173; MetaNetX MNXR103225

21. Phosphoserine Phosphatase (L-Serine), EC 3.1.3.3
   H2O + O-Phospho-L-serine => phosphate + L-serine  (cytosol)
   Genes: 469588.3.2119_4.peg
   Rhea 21211; KEGG R00582; MetaNetX MNXR103260